# Metabolic pathways - Nostoc punctiforme (part 1 of 7)
KEGG pathway npu01100
Organism: Nostoc punctiforme (Prokaryotes > Bacteria > Cyanobacteriota > Nostoc)
Projected from a reference pathway through KEGG orthologs, so not all of it need apply to this organism.
Class: Pathway map

Fatty acid biosynthesis, elongation (module M00083, complete in this genome):
Step 1: Acetyl-[acyl-carrier protein] + Malonyl-[acyl-carrier protein] <=> Acetoacetyl-[acp]. Acetyl-[acyl-carrier protein] + Malonyl-[acyl-carrier protein] <=> Acetoacetyl-[acp] + CO2 + Acyl-carrier protein (R04355, EC 2.3.1.179). Catalysed by 3-oxoacyl-[acyl-carrier-protein] synthase II: Npun_F3640, Npun_R2070, Npun_R4558.
Step 2: Acetoacetyl-[acp] <=> (3R)-3-Hydroxybutanoyl-[acyl-carrier protein]. (3R)-3-Hydroxybutanoyl-[acyl-carrier protein] + NADP+ <=> Acetoacetyl-[acp] + NADPH + H+ (R04533, EC 1.1.1.100). Catalysed by 3-oxoacyl-[acyl-carrier protein] reductase: Npun_F2112, Npun_F2231, Npun_F2349, Npun_F6576, Npun_R0619, Npun_R0706.
Step 3: (3R)-3-Hydroxybutanoyl-[acyl-carrier protein] <=> But-2-enoyl-[acyl-carrier protein]. (3R)-3-Hydroxybutanoyl-[acyl-carrier protein] <=> But-2-enoyl-[acyl-carrier protein] + H2O (R04428, EC 4.2.1.59). Catalysed by 3-hydroxyacyl-[acyl-carrier-protein] dehydratase: Npun_F2930.
Step 4: But-2-enoyl-[acyl-carrier protein] <=> Butyryl-[acp]. Butyryl-[acp] + NAD+ <=> But-2-enoyl-[acyl-carrier protein] + NADH + H+ (R04429, EC 1.3.1.9). Catalysed by enoyl-[acyl-carrier protein] reductase I: Npun_R5510. Alternatively: Butyryl-[acp] + NADP+ <=> But-2-enoyl-[acyl-carrier protein] + NADPH + H+ (R04430, EC 1.3.1.10). Catalysed by enoyl-[acyl-carrier protein] reductase I: Npun_R5510.
Step 5: Butyryl-[acp] + Malonyl-[acyl-carrier protein] <=> 3-Oxohexanoyl-[acp]. Butyryl-[acp] + Malonyl-[acyl-carrier protein] <=> 3-Oxohexanoyl-[acp] + CO2 + Acyl-carrier protein (R04952, EC 2.3.1.179). Catalysed by 3-oxoacyl-[acyl-carrier-protein] synthase II: Npun_F3640, Npun_R2070, Npun_R4558.
Step 6: 3-Oxohexanoyl-[acp] <=> (3R)-3-Hydroxyhexanoyl-[acyl-carrier protein]. (3R)-3-Hydroxyhexanoyl-[acyl-carrier protein] + NADP+ <=> 3-Oxohexanoyl-[acp] + NADPH + H+ (R04953, EC 1.1.1.100). Catalysed by 3-oxoacyl-[acyl-carrier protein] reductase: Npun_F2112, Npun_F2231, Npun_F2349, Npun_F6576, Npun_R0619, Npun_R0706.
Step 7: (3R)-3-Hydroxyhexanoyl-[acyl-carrier protein] <=> trans-Hex-2-enoyl-[acp]. (3R)-3-Hydroxyhexanoyl-[acyl-carrier protein] <=> trans-Hex-2-enoyl-[acp] + H2O (R04954, EC 4.2.1.59). Catalysed by 3-hydroxyacyl-[acyl-carrier-protein] dehydratase: Npun_F2930.
Step 8: trans-Hex-2-enoyl-[acp] <=> Hexanoyl-[acp]. Hexanoyl-[acp] + NAD+ <=> trans-Hex-2-enoyl-[acp] + NADH + H+ (R04955, EC 1.3.1.9). Catalysed by enoyl-[acyl-carrier protein] reductase I: Npun_R5510. Alternatively: Hexanoyl-[acp] + NADP+ <=> trans-Hex-2-enoyl-[acp] + NADPH + H+ (R04956, EC 1.3.1.10). Catalysed by enoyl-[acyl-carrier protein] reductase I: Npun_R5510.
Step 9: Hexanoyl-[acp] + Malonyl-[acyl-carrier protein] <=> 3-Oxooctanoyl-[acp]. Hexanoyl-[acp] + Malonyl-[acyl-carrier protein] <=> 3-Oxooctanoyl-[acp] + CO2 + Acyl-carrier protein (R04957, EC 2.3.1.179). Catalysed by 3-oxoacyl-[acyl-carrier-protein] synthase II: Npun_F3640, Npun_R2070, Npun_R4558.
Step 10: 3-Oxooctanoyl-[acp] <=> (3R)-3-Hydroxyoctanoyl-[acyl-carrier protein]. (3R)-3-Hydroxyoctanoyl-[acyl-carrier protein] + NADP+ <=> 3-Oxooctanoyl-[acp] + NADPH + H+ (R04536, EC 1.1.1.100). Catalysed by 3-oxoacyl-[acyl-carrier protein] reductase: Npun_F2112, Npun_F2231, Npun_F2349, Npun_F6576, Npun_R0619, Npun_R0706.
Step 11: (3R)-3-Hydroxyoctanoyl-[acyl-carrier protein] <=> trans-Oct-2-enoyl-[acp]. (3R)-3-Hydroxyoctanoyl-[acyl-carrier protein] <=> trans-Oct-2-enoyl-[acp] + H2O (R04537, EC 4.2.1.59). Catalysed by 3-hydroxyacyl-[acyl-carrier-protein] dehydratase: Npun_F2930.
Step 12: trans-Oct-2-enoyl-[acp] <=> Octanoyl-[acp]. Octanoyl-[acp] + NAD+ <=> trans-Oct-2-enoyl-[acp] + NADH + H+ (R04958, EC 1.3.1.9). Catalysed by enoyl-[acyl-carrier protein] reductase I: Npun_R5510. Alternatively: Octanoyl-[acp] + NADP+ <=> trans-Oct-2-enoyl-[acp] + NADPH + H+ (R04959, EC 1.3.1.10). Catalysed by enoyl-[acyl-carrier protein] reductase I: Npun_R5510.
Step 13: Octanoyl-[acp] + Malonyl-[acyl-carrier protein] <=> 3-Oxodecanoyl-[acp]. Octanoyl-[acp] + Malonyl-[acyl-carrier protein] <=> 3-Oxodecanoyl-[acp] + CO2 + Acyl-carrier protein (R04960, EC 2.3.1.179). Catalysed by 3-oxoacyl-[acyl-carrier-protein] synthase II: Npun_F3640, Npun_R2070, Npun_R4558.
Step 14: 3-Oxodecanoyl-[acp] <=> (3R)-3-Hydroxydecanoyl-[acyl-carrier protein]. (3R)-3-Hydroxydecanoyl-[acyl-carrier protein] + NADP+ <=> 3-Oxodecanoyl-[acp] + NADPH (R04534, EC 1.1.1.100). Catalysed by 3-oxoacyl-[acyl-carrier protein] reductase: Npun_F2112, Npun_F2231, Npun_F2349, Npun_F6576, Npun_R0619, Npun_R0706.
Step 15: (3R)-3-Hydroxydecanoyl-[acyl-carrier protein] <=> trans-Dec-2-enoyl-[acp]. (3R)-3-Hydroxydecanoyl-[acyl-carrier protein] <=> trans-Dec-2-enoyl-[acp] + H2O (R04535, EC 4.2.1.59). Catalysed by 3-hydroxyacyl-[acyl-carrier-protein] dehydratase: Npun_F2930.
Step 16: trans-Dec-2-enoyl-[acp] <=> Decanoyl-[acp]. Decanoyl-[acp] + NAD+ <=> trans-Dec-2-enoyl-[acp] + NADH + H+ (R04961, EC 1.3.1.9). Catalysed by enoyl-[acyl-carrier protein] reductase I: Npun_R5510. Alternatively: Decanoyl-[acp] + NADP+ <=> trans-Dec-2-enoyl-[acp] + NADPH + H+ (R04962, EC 1.3.1.10). Catalysed by enoyl-[acyl-carrier protein] reductase I: Npun_R5510.
Step 17: Decanoyl-[acp] + Malonyl-[acyl-carrier protein] <=> 3-Oxododecanoyl-[acp]. Decanoyl-[acp] + Malonyl-[acyl-carrier protein] <=> 3-Oxododecanoyl-[acp] + CO2 + Acyl-carrier protein (R04963, EC 2.3.1.179). Catalysed by 3-oxoacyl-[acyl-carrier-protein] synthase II: Npun_F3640, Npun_R2070, Npun_R4558.
Step 18: 3-Oxododecanoyl-[acp] <=> (3R)-3-Hydroxydodecanoyl-[acyl-carrier protein]. (3R)-3-Hydroxydodecanoyl-[acyl-carrier protein] + NADP+ <=> 3-Oxododecanoyl-[acp] + NADPH + H+ (R04964, EC 1.1.1.100). Catalysed by 3-oxoacyl-[acyl-carrier protein] reductase: Npun_F2112, Npun_F2231, Npun_F2349, Npun_F6576, Npun_R0619, Npun_R0706.
Step 19: (3R)-3-Hydroxydodecanoyl-[acyl-carrier protein] <=> trans-Dodec-2-enoyl-[acp]. (3R)-3-Hydroxydodecanoyl-[acyl-carrier protein] <=> trans-Dodec-2-enoyl-[acp] + H2O (R04965, EC 4.2.1.59). Catalysed by 3-hydroxyacyl-[acyl-carrier-protein] dehydratase: Npun_F2930.
Step 20: trans-Dodec-2-enoyl-[acp] <=> Dodecanoyl-[acyl-carrier protein]. Dodecanoyl-[acyl-carrier protein] + NAD+ <=> trans-Dodec-2-enoyl-[acp] + NADH + H+ (R04724, EC 1.3.1.9). Catalysed by enoyl-[acyl-carrier protein] reductase I: Npun_R5510. Alternatively: Dodecanoyl-[acyl-carrier protein] + NADP+ <=> trans-Dodec-2-enoyl-[acp] + NADPH + H+ (R04725, EC 1.3.1.10). Catalysed by enoyl-[acyl-carrier protein] reductase I: Npun_R5510.
Step 21: Dodecanoyl-[acyl-carrier protein] + Malonyl-[acyl-carrier protein] <=> 3-Oxotetradecanoyl-[acp]. Dodecanoyl-[acyl-carrier protein] + Malonyl-[acyl-carrier protein] <=> 3-Oxotetradecanoyl-[acp] + CO2 + Acyl-carrier protein (R04726, EC 2.3.1.179). Catalysed by 3-oxoacyl-[acyl-carrier-protein] synthase II: Npun_F3640, Npun_R2070, Npun_R4558.
Step 22: 3-Oxotetradecanoyl-[acp] <=> (3R)-3-Hydroxytetradecanoyl-[acyl-carrier protein]. (3R)-3-Hydroxytetradecanoyl-[acyl-carrier protein] + NADP+ <=> 3-Oxotetradecanoyl-[acp] + NADPH + H+ (R04566, EC 1.1.1.100). Catalysed by 3-oxoacyl-[acyl-carrier protein] reductase: Npun_F2112, Npun_F2231, Npun_F2349, Npun_F6576, Npun_R0619, Npun_R0706.
Step 23: (3R)-3-Hydroxytetradecanoyl-[acyl-carrier protein] <=> trans-Tetradec-2-enoyl-[acp]. (3R)-3-Hydroxytetradecanoyl-[acyl-carrier protein] <=> trans-Tetradec-2-enoyl-[acp] + H2O (R04568, EC 4.2.1.59). Catalysed by 3-hydroxyacyl-[acyl-carrier-protein] dehydratase: Npun_F2930.
Step 24: trans-Tetradec-2-enoyl-[acp] <=> Tetradecanoyl-[acp]. Tetradecanoyl-[acp] + NAD+ <=> trans-Tetradec-2-enoyl-[acp] + NADH + H+ (R04966, EC 1.3.1.9). Catalysed by enoyl-[acyl-carrier protein] reductase I: Npun_R5510. Alternatively: Tetradecanoyl-[acp] + NADP+ <=> trans-Tetradec-2-enoyl-[acp] + NADPH + H+ (R04967, EC 1.3.1.10). Catalysed by enoyl-[acyl-carrier protein] reductase I: Npun_R5510.
Step 25: Tetradecanoyl-[acp] + Malonyl-[acyl-carrier protein] <=> 3-Oxohexadecanoyl-[acp]. Tetradecanoyl-[acp] + Malonyl-[acyl-carrier protein] <=> 3-Oxohexadecanoyl-[acp] + CO2 + Acyl-carrier protein (R04968, EC 2.3.1.179). Catalysed by 3-oxoacyl-[acyl-carrier-protein] synthase II: Npun_F3640, Npun_R2070, Npun_R4558.
Step 26: 3-Oxohexadecanoyl-[acp] <=> (3R)-3-Hydroxypalmitoyl-[acyl-carrier protein]. (3R)-3-Hydroxypalmitoyl-[acyl-carrier protein] + NADP+ <=> 3-Oxohexadecanoyl-[acp] + NADPH + H+ (R04543, EC 1.1.1.100). Catalysed by 3-oxoacyl-[acyl-carrier protein] reductase: Npun_F2112, Npun_F2231, Npun_F2349, Npun_F6576, Npun_R0619, Npun_R0706.
Step 27: (3R)-3-Hydroxypalmitoyl-[acyl-carrier protein] <=> trans-Hexadec-2-enoyl-[acp]. (3R)-3-Hydroxypalmitoyl-[acyl-carrier protein] <=> trans-Hexadec-2-enoyl-[acp] + H2O (R04544, EC 4.2.1.59). Catalysed by 3-hydroxyacyl-[acyl-carrier-protein] dehydratase: Npun_F2930.
Step 28: trans-Hexadec-2-enoyl-[acp] <=> Hexadecanoyl-[acp]. Hexadecanoyl-[acp] + NAD+ <=> trans-Hexadec-2-enoyl-[acp] + NADH + H+ (R04969, EC 1.3.1.9). Catalysed by enoyl-[acyl-carrier protein] reductase I: Npun_R5510. Alternatively: Hexadecanoyl-[acp] + NADP+ <=> trans-Hexadec-2-enoyl-[acp] + NADPH + H+ (R04970, EC 1.3.1.10). Catalysed by enoyl-[acyl-carrier protein] reductase I: Npun_R5510.

Reductive pentose phosphate cycle (Calvin cycle) (module M00165, complete in this genome):
Step 1: CO2 + D-Ribulose 1,5-bisphosphate <=> 3-Phospho-D-glycerate. D-Ribulose 1,5-bisphosphate + CO2 + H2O <=> 2 3-Phospho-D-glycerate (R00024, EC 4.1.1.39). Catalysed by ribulose-bisphosphate carboxylase large chain: Npun_F4195; ribulose-bisphosphate carboxylase small chain: Npun_F4197.
Step 2: 3-Phospho-D-glycerate <=> 3-Phospho-D-glyceroyl phosphate. ATP + 3-Phospho-D-glycerate <=> ADP + 3-Phospho-D-glyceroyl phosphate (R01512, EC 2.7.2.3). Catalysed by phosphoglycerate kinase: Npun_F5938.
Step 3: 3-Phospho-D-glyceroyl phosphate <=> D-Glyceraldehyde 3-phosphate. D-Glyceraldehyde 3-phosphate + Orthophosphate + NAD+ <=> 3-Phospho-D-glyceroyl phosphate + NADH + H+ (R01061, EC 1.2.1.12, 1.2.1.59). Catalysed by glyceraldehyde 3-phosphate dehydrogenase (phosphorylating): Npun_R0031; glyceraldehyde-3-phosphate dehydrogenase (NAD(P)+) (phosphorylating): Npun_R0444. Alternatively: D-Glyceraldehyde 3-phosphate + Orthophosphate + NADP+ <=> 3-Phospho-D-glyceroyl phosphate + NADPH + H+ (R01063, EC 1.2.1.59). Catalysed by glyceraldehyde-3-phosphate dehydrogenase (NAD(P)+) (phosphorylating): Npun_R0444.
Step 4: D-Glyceraldehyde 3-phosphate <=> Glycerone phosphate (R01015, EC 5.3.1.1). Catalysed by triosephosphate isomerase (TIM): Npun_R4322.
Step 5: D-Glyceraldehyde 3-phosphate + Glycerone phosphate <=> D-Fructose 1,6-bisphosphate. D-Fructose 1,6-bisphosphate <=> Glycerone phosphate + D-Glyceraldehyde 3-phosphate (R01068, EC 4.1.2.13). Catalysed by fructose-bisphosphate aldolase, class II: Npun_F5584; fructose-bisphosphate aldolase, class I: Npun_R0192.
Step 6: D-Fructose 1,6-bisphosphate <=> D-Fructose 6-phosphate. D-Fructose 1,6-bisphosphate + H2O <=> D-Fructose 6-phosphate + Orthophosphate (R00762, EC 3.1.3.11). Catalysed by fructose-1,6-bisphosphatase I: Npun_F4023; fructose-1,6-bisphosphatase II / sedoheptulose-1,7-bisphosphatase: Npun_F3917.
Step 7: D-Fructose 6-phosphate + D-Glyceraldehyde 3-phosphate <=> D-Erythrose 4-phosphate + D-Xylulose 5-phosphate (R01067, EC 2.2.1.1). Catalysed by transketolase: Npun_R4557.
Step 8: D-Erythrose 4-phosphate + Glycerone phosphate <=> Sedoheptulose 1,7-bisphosphate. Sedoheptulose 1,7-bisphosphate <=> Glycerone phosphate + D-Erythrose 4-phosphate (R01829, EC 4.1.2.13). Catalysed by fructose-bisphosphate aldolase, class II: Npun_F5584; fructose-bisphosphate aldolase, class I: Npun_R0192.
Step 9: From the product of step 7: D-Erythrose 4-phosphate + D-Fructose 6-phosphate <=> Sedoheptulose 7-phosphate + D-Glyceraldehyde 3-phosphate. Sedoheptulose 7-phosphate + D-Glyceraldehyde 3-phosphate <=> D-Erythrose 4-phosphate + D-Fructose 6-phosphate (R08575, EC 2.2.1.2). Catalysed by transaldolase: Npun_F4024, Npun_F5864, Npun_R0029.
Step 10: From the product of step 8: Sedoheptulose 1,7-bisphosphate <=> Sedoheptulose 7-phosphate. Sedoheptulose 1,7-bisphosphate + H2O <=> Sedoheptulose 7-phosphate + Orthophosphate (R01845, EC 3.1.3.11, 3.1.3.37). Catalysed by fructose-1,6-bisphosphatase II / sedoheptulose-1,7-bisphosphatase: Npun_F3917.
Step 11: Sedoheptulose 7-phosphate + D-Glyceraldehyde 3-phosphate <=> D-Ribose 5-phosphate + D-Xylulose 5-phosphate (R01641, EC 2.2.1.1). Catalysed by transketolase: Npun_R4557.
Step 12: D-Ribose 5-phosphate <=> D-Ribulose 5-phosphate (R01056, EC 5.3.1.6). Catalysed by ribose 5-phosphate isomerase A: Npun_R1123; ribose 5-phosphate isomerase B: Npun_F4016.
Step 13: From the product of step 11: D-Xylulose 5-phosphate <=> D-Ribulose 5-phosphate. D-Ribulose 5-phosphate <=> D-Xylulose 5-phosphate (R01529, EC 5.1.3.1). Catalysed by ribulose-phosphate 3-epimerase: Npun_F1541.
Step 14: D-Ribulose 5-phosphate <=> D-Ribulose 1,5-bisphosphate. ATP + D-Ribulose 5-phosphate <=> ADP + D-Ribulose 1,5-bisphosphate (R01523, EC 2.7.1.19). Catalysed by phosphoribulokinase: Npun_F2752, Npun_R6402.

De novo purine biosynthesis, PRPP + glutamine => IMP (module M00048, complete in this genome):
Step 1: 5-Phospho-alpha-D-ribose 1-diphosphate + L-Glutamine <=> 5-Phosphoribosylamine. 5-Phosphoribosylamine + Diphosphate + L-Glutamate <=> L-Glutamine + 5-Phospho-alpha-D-ribose 1-diphosphate + H2O (R01072, EC 2.4.2.14). Catalysed by amidophosphoribosyltransferase: Npun_F0881.
Step 2: 5-Phosphoribosylamine <=> 5'-Phosphoribosylglycinamide. ATP + 5-Phosphoribosylamine + Glycine <=> ADP + Orthophosphate + 5'-Phosphoribosylglycinamide (R04144, EC 6.3.4.13). Catalysed by phosphoribosylamine---glycine ligase: Npun_F2438.
Step 3: 5'-Phosphoribosylglycinamide <=> 5'-Phosphoribosyl-N-formylglycinamide. 10-Formyltetrahydrofolate + 5'-Phosphoribosylglycinamide <=> Tetrahydrofolate + 5'-Phosphoribosyl-N-formylglycinamide (R04325, EC 2.1.2.2). Catalysed by phosphoribosylglycinamide formyltransferase 1: Npun_F3274. Alternatively: Formate + ATP + 5'-Phosphoribosylglycinamide <=> ADP + Orthophosphate + 5'-Phosphoribosyl-N-formylglycinamide (R06974, EC 6.3.1.21). Catalysed by phosphoribosylglycinamide formyltransferase 2: Npun_F2808.
Step 4: 5'-Phosphoribosyl-N-formylglycinamide <=> 2-(Formamido)-N1-(5'-phosphoribosyl)acetamidine. ATP + 5'-Phosphoribosyl-N-formylglycinamide + L-Glutamine + H2O <=> ADP + Orthophosphate + 2-(Formamido)-N1-(5'-phosphoribosyl)acetamidine + L-Glutamate (R04463, EC 6.3.5.3). Catalysed by phosphoribosylformylglycinamidine synthase subunit PurS: Npun_F6582; phosphoribosylformylglycinamidine synthase subunit PurQ / glutaminase: Npun_F6583; phosphoribosylformylglycinamidine synthase subunit PurL: Npun_F0880.
Step 5: 2-(Formamido)-N1-(5'-phosphoribosyl)acetamidine <=> Aminoimidazole ribotide. ATP + 2-(Formamido)-N1-(5'-phosphoribosyl)acetamidine <=> ADP + Orthophosphate + Aminoimidazole ribotide (R04208, EC 6.3.3.1). Catalysed by phosphoribosylformylglycinamidine cyclo-ligase: Npun_R6489.
Step 6: Aminoimidazole ribotide <=> 5-Carboxyamino-1-(5-phospho-D-ribosyl)imidazole. ATP + Aminoimidazole ribotide + HCO3- <=> ADP + Orthophosphate + 5-Carboxyamino-1-(5-phospho-D-ribosyl)imidazole (R07404, EC 6.3.4.18). Catalysed by 5-(carboxyamino)imidazole ribonucleotide synthase: Npun_R4072.
Step 7: 5-Carboxyamino-1-(5-phospho-D-ribosyl)imidazole <=> 1-(5-Phospho-D-ribosyl)-5-amino-4-imidazolecarboxylate (R07405, EC 5.4.99.18). Catalysed by 5-(carboxyamino)imidazole ribonucleotide mutase: Npun_R5266.
Step 8: 1-(5-Phospho-D-ribosyl)-5-amino-4-imidazolecarboxylate <=> 1-(5'-Phosphoribosyl)-5-amino-4-(N-succinocarboxamide)-imidazole. ATP + 1-(5-Phospho-D-ribosyl)-5-amino-4-imidazolecarboxylate + L-Aspartate <=> ADP + Orthophosphate + 1-(5'-Phosphoribosyl)-5-amino-4-(N-succinocarboxamide)-imidazole (R04591, EC 6.3.2.6). Catalysed by phosphoribosylaminoimidazole-succinocarboxamide synthase: Npun_F2927.
Step 9: 1-(5'-Phosphoribosyl)-5-amino-4-(N-succinocarboxamide)-imidazole <=> 1-(5'-Phosphoribosyl)-5-amino-4-imidazolecarboxamide. 1-(5'-Phosphoribosyl)-5-amino-4-(N-succinocarboxamide)-imidazole <=> Fumarate + 1-(5'-Phosphoribosyl)-5-amino-4-imidazolecarboxamide (R04559, EC 4.3.2.2). Catalysed by adenylosuccinate lyase: Npun_R2512.
Step 10: 1-(5'-Phosphoribosyl)-5-amino-4-imidazolecarboxamide <=> 1-(5'-Phosphoribosyl)-5-formamido-4-imidazolecarboxamide. 10-Formyltetrahydrofolate + 1-(5'-Phosphoribosyl)-5-amino-4-imidazolecarboxamide <=> Tetrahydrofolate + 1-(5'-Phosphoribosyl)-5-formamido-4-imidazolecarboxamide (R04560, EC 2.1.2.3). Catalysed by phosphoribosylaminoimidazolecarboxamide formyltransferase / IMP cyclohydrolase: Npun_R6316.
Step 11: 1-(5'-Phosphoribosyl)-5-formamido-4-imidazolecarboxamide <=> IMP. IMP + H2O <=> 1-(5'-Phosphoribosyl)-5-formamido-4-imidazolecarboxamide (R01127, EC 3.5.4.10). Catalysed by phosphoribosylaminoimidazolecarboxamide formyltransferase / IMP cyclohydrolase: Npun_R6316.

Pentose phosphate pathway (Pentose phosphate cycle) (module M00004, complete in this genome):
Step 1: beta-D-Glucose 6-phosphate <=> D-Glucono-1,5-lactone 6-phosphate. beta-D-Glucose 6-phosphate + NADP+ <=> D-Glucono-1,5-lactone 6-phosphate + NADPH + H+ (R02736, EC 1.1.1.363, 1.1.1.49). Catalysed by glucose-6-phosphate 1-dehydrogenase: Npun_F2978, Npun_F3304, Npun_F4025. Alternatively: beta-D-Glucose 6-phosphate + NAD+ <=> D-Glucono-1,5-lactone 6-phosphate + NADH + H+ (R10907, EC 1.1.1.363). Catalysed by glucose-6-phosphate 1-dehydrogenase: Npun_F2978, Npun_F3304, Npun_F4025.
Step 2: D-Glucono-1,5-lactone 6-phosphate <=> 6-Phospho-D-gluconate. D-Glucono-1,5-lactone 6-phosphate + H2O <=> 6-Phospho-D-gluconate (R02035, EC 3.1.1.31). Catalysed by 6-phosphogluconolactonase: Npun_R2520.
Step 3: 6-Phospho-D-gluconate <=> D-Ribulose 5-phosphate. 6-Phospho-D-gluconate + NADP+ <=> D-Ribulose 5-phosphate + CO2 + NADPH + H+ (R01528, EC 1.1.1.44). Catalysed by 6-phosphogluconate dehydrogenase: Npun_F2977, Npun_F3303, Npun_R6307. Alternatively: 6-Phospho-D-gluconate + NAD+ <=> D-Ribulose 5-phosphate + CO2 + NADH + H+ (R10221, EC 1.1.1.343). Catalysed by 6-phosphogluconate dehydrogenase: Npun_F2977, Npun_F3303, Npun_R6307.
Step 4: D-Ribulose 5-phosphate <=> D-Xylulose 5-phosphate. Reaction R01529 (Npun_F1541), as in step 13 of module M00165.
Step 5: From the product of step 3: D-Ribulose 5-phosphate <=> D-Ribose 5-phosphate. Reaction R01056 (Npun_R1123, Npun_F4016), as in step 12 of module M00165.
Step 6: D-Ribose 5-phosphate + D-Xylulose 5-phosphate <=> Sedoheptulose 7-phosphate + D-Glyceraldehyde 3-phosphate. Reaction R01641 (Npun_R4557), as in step 11 of module M00165.
Step 7: Sedoheptulose 7-phosphate + D-Glyceraldehyde 3-phosphate <=> D-Erythrose 4-phosphate + D-Fructose 6-phosphate. Reaction R08575 (Npun_F4024, Npun_F5864, Npun_R0029), as in step 9 of module M00165.
Step 8: D-Erythrose 4-phosphate + D-Xylulose 5-phosphate <=> D-Fructose 6-phosphate + D-Glyceraldehyde 3-phosphate. Reaction R01067 (Npun_R4557), as in step 7 of module M00165.
Step 9: D-Fructose 6-phosphate <=> alpha-D-Glucose 6-phosphate. alpha-D-Glucose 6-phosphate <=> D-Fructose 6-phosphate (R13199, EC 5.3.1.9). Catalysed by glucose-6-phosphate isomerase: Npun_F3925.
Step 10: alpha-D-Glucose 6-phosphate <=> beta-D-Glucose 6-phosphate (R02739, EC 5.3.1.9). Catalysed by glucose-6-phosphate isomerase: Npun_F3925.

Glycolysis (Embden-Meyerhof pathway), glucose => pyruvate (module M00001, complete in this genome):
Step 1: alpha-D-Glucose <=> alpha-D-Glucose 6-phosphate. ATP + alpha-D-Glucose <=> ADP + alpha-D-Glucose 6-phosphate (R01786, EC 2.7.1.2). Catalysed by glucokinase: Npun_R5075; glucokinase: Npun_R0329, Npun_R0668. Alternatively: Polyphosphate + alpha-D-Glucose <=> Polyphosphate + alpha-D-Glucose 6-phosphate (R02189, EC 2.7.1.63). Catalysed by polyphosphate glucokinase: Npun_R1878.
Step 2: alpha-D-Glucose 6-phosphate <=> D-Fructose 6-phosphate. Reaction R13199 (Npun_F3925), as in step 9 of module M00004.
Step 3: D-Fructose 6-phosphate <=> D-Fructose 1,6-bisphosphate. ATP + D-Fructose 6-phosphate <=> ADP + D-Fructose 1,6-bisphosphate (R00756, EC 2.7.1.11). Catalysed by ATP-dependent phosphofructokinase / diphosphate-dependent phosphofructokinase: Npun_R0482.
Step 4: D-Fructose 1,6-bisphosphate <=> Glycerone phosphate + D-Glyceraldehyde 3-phosphate. Reaction R01068 (Npun_F5584, Npun_R0192), as in step 5 of module M00165.
Step 5: Glycerone phosphate <=> D-Glyceraldehyde 3-phosphate. Reaction R01015 (Npun_R4322), as in step 4 of module M00165.
Step 6: D-Glyceraldehyde 3-phosphate <=> 3-Phospho-D-glyceroyl phosphate. Reaction R01061 (Npun_R0031, Npun_R0444), as in step 3 of module M00165. Alternatively: Reaction R01063 (Npun_R0444), as in step 3 of module M00165.
Step 7: 3-Phospho-D-glyceroyl phosphate <=> 3-Phospho-D-glycerate. Reaction R01512 (Npun_F5938), as in step 2 of module M00165.
Step 8: 3-Phospho-D-glycerate <=> 2-Phospho-D-glycerate. 2-Phospho-D-glycerate <=> 3-Phospho-D-glycerate (R01518, EC 5.4.2.12). Catalysed by 2,3-bisphosphoglycerate-independent phosphoglycerate mutase: Npun_R4351.
Step 9: 2-Phospho-D-glycerate <=> Phosphoenolpyruvate. 2-Phospho-D-glycerate <=> Phosphoenolpyruvate + H2O (R00658, EC 4.2.1.11). Catalysed by enolase 1/2/3: Npun_R3508.
Step 10: Phosphoenolpyruvate <=> Pyruvate. ATP + Pyruvate <=> ADP + Phosphoenolpyruvate (R00200, EC 2.7.1.40). Catalysed by pyruvate kinase: Npun_F4277, Npun_R0030.

Heme biosynthesis, plants and bacteria, glutamate => heme (module M00121, complete in this genome):
Step 1: L-Glutamate <=> L-Glutamyl-tRNA(Glu). tRNA(Glu) + L-Glutamate + ATP <=> L-Glutamyl-tRNA(Glu) + Diphosphate + AMP (R05578, EC 6.1.1.17). Catalysed by glutamyl-tRNA synthetase: Npun_R1357.
Step 2: L-Glutamyl-tRNA(Glu) <=> (S)-4-Amino-5-oxopentanoate. L-Glutamyl-tRNA(Glu) + NADPH + H+ <=> (S)-4-Amino-5-oxopentanoate + tRNA(Glu) + NADP+ (R04109, EC 1.2.1.70). Catalysed by glutamyl-tRNA reductase: Npun_F3918.
Step 3: (S)-4-Amino-5-oxopentanoate <=> 5-Aminolevulinate. 5-Aminolevulinate <=> (S)-4-Amino-5-oxopentanoate (R02272, EC 5.4.3.8). Catalysed by glutamate-1-semialdehyde 2,1-aminomutase: Npun_R4096.
Step 4: 5-Aminolevulinate <=> Porphobilinogen. 2 5-Aminolevulinate <=> Porphobilinogen + 2 H2O (R00036, EC 4.2.1.24). Catalysed by porphobilinogen synthase: Npun_F3848.
Step 5: Porphobilinogen <=> Hydroxymethylbilane. 4 Porphobilinogen + H2O <=> Hydroxymethylbilane + 4 Ammonia (R00084, EC 2.5.1.61). Catalysed by hydroxymethylbilane synthase: Npun_F3798.
Step 6: Hydroxymethylbilane <=> Uroporphyrinogen III. Hydroxymethylbilane <=> Uroporphyrinogen III + H2O (R03165, EC 4.2.1.75). Catalysed by uroporphyrinogen-III synthase: Npun_R1629; uroporphyrinogen III methyltransferase / synthase: Npun_R1866.
Step 7: Uroporphyrinogen III <=> Coproporphyrinogen III. Uroporphyrinogen III <=> Coproporphyrinogen III + 4 CO2 (R03197, EC 4.1.1.37). Catalysed by uroporphyrinogen decarboxylase: Npun_R2542.
Step 8: Coproporphyrinogen III <=> Protoporphyrinogen IX. Coproporphyrinogen III + Oxygen <=> Protoporphyrinogen IX + 2 CO2 + 2 H2O (R03220, EC 1.3.3.3). Catalysed by coproporphyrinogen III oxidase: Npun_F5168. Alternatively: Coproporphyrinogen III + 2 S-Adenosyl-L-methionine <=> Protoporphyrinogen IX + 2 CO2 + 2 L-Methionine + 2 5'-Deoxyadenosine (R06895, EC 1.3.98.3). Catalysed by oxygen-independent coproporphyrinogen III oxidase: Npun_R4584.
Step 9: Protoporphyrinogen IX <=> Protoporphyrin. Protoporphyrinogen IX + 3 Acceptor <=> Protoporphyrin + 3 Reduced acceptor (R12605, EC 1.3.99.-). Catalysed by protoporphyrinogen IX oxidase: Npun_F5245.
Step 10: Protoporphyrin <=> Heme. Protoporphyrin + Fe2+ <=> Heme + 2 H+ (R00310, EC 4.98.1.1). Catalysed by protoporphyrin/coproporphyrin ferrochelatase: Npun_F1738, Npun_F2510.

Lycopene biosynthesis, geranylgeranyl-PP => lycopene (module M00097, complete in this genome):
Step 1: Geranylgeranyl diphosphate <=> Prephytoene diphosphate. 2 Geranylgeranyl diphosphate <=> Diphosphate + Prephytoene diphosphate (R02065, EC 2.5.1.32). Catalysed by 15-cis-phytoene synthase: Npun_R2771.
Step 2: Prephytoene diphosphate <=> 15-cis-Phytoene. Prephytoene diphosphate <=> Diphosphate + 15-cis-Phytoene (R04218, EC 2.5.1.32). Catalysed by 15-cis-phytoene synthase: Npun_R2771.
Step 3: 15-cis-Phytoene <=> 15,9'-dicis-Phytofluene. 15-cis-Phytoene + Plastoquinone <=> 15,9'-dicis-Phytofluene + Plastoquinol (R09653, EC 1.3.5.5). Catalysed by 15-cis-phytoene desaturase: Npun_R2772.
Step 4: 15,9'-dicis-Phytofluene <=> 9,15,9'-tricis-zeta-Carotene. 15,9'-dicis-Phytofluene + Plastoquinone <=> 9,15,9'-tricis-zeta-Carotene + Plastoquinol (R09654, EC 1.3.5.5). Catalysed by 15-cis-phytoene desaturase: Npun_R2772.
Step 5: 9,15,9'-tricis-zeta-Carotene <=> 9,9'-dicis-zeta-Carotene (R09655, EC 5.2.1.12). Catalysed by zeta-carotene isomerase: Npun_R6187.
Step 6: 9,9'-dicis-zeta-Carotene <=> 7,9,9'-tricis-Neurosporene. 9,9'-dicis-zeta-Carotene + Quinone <=> 7,9,9'-tricis-Neurosporene + Hydroquinone (R09656, EC 1.3.5.6). Catalysed by zeta-carotene desaturase: Npun_R0498.
Step 7: 7,9,9'-tricis-Neurosporene <=> 7,9,7',9'-tetracis-Lycopene. 7,9,9'-tricis-Neurosporene + Quinone <=> 7,9,7',9'-tetracis-Lycopene + Hydroquinone (R09658, EC 1.3.5.6). Catalysed by zeta-carotene desaturase: Npun_R0498.
Step 8: 7,9,7',9'-tetracis-Lycopene <=> Lycopene (R07512, EC 5.2.1.13). Catalysed by prolycopene isomerase: Npun_R4225.
Step 9: From the product of step 2: 15-cis-Phytoene <=> all-trans-Phytofluene. Reaction R09692. No gene is listed for this step.
Step 10: all-trans-Phytofluene <=> all-trans-zeta-Carotene. all-trans-Phytofluene + Acceptor <=> all-trans-zeta-Carotene + Reduced acceptor (R04787, EC 1.3.5.5). Catalysed by 15-cis-phytoene desaturase: Npun_R2772.
Step 11: all-trans-zeta-Carotene <=> all-trans-Neurosporene. all-trans-zeta-Carotene + Reduced acceptor + Oxygen <=> all-trans-Neurosporene + 2 H2O + Acceptor (R04798, EC 1.3.5.6). Catalysed by zeta-carotene desaturase: Npun_R0498.
Step 12: all-trans-Neurosporene <=> Lycopene. all-trans-Neurosporene + Reduced acceptor + Oxygen <=> Lycopene + Acceptor + 2 H2O (R04800, EC 1.3.5.6). Catalysed by zeta-carotene desaturase: Npun_R0498.

Phylloquinone biosynthesis, chorismate (+ phytyl-PP) => phylloquinol (module M00932, complete in this genome):
Step 1: Chorismate <=> Isochorismate (R01717, EC 5.4.4.2). Catalysed by menaquinone-specific isochorismate synthase: Npun_F6461.
Step 2: Isochorismate <=> 2-Succinyl-5-enolpyruvyl-6-hydroxy-3-cyclohexene-1-carboxylate. Isochorismate + 2-Oxoglutarate <=> 2-Succinyl-5-enolpyruvyl-6-hydroxy-3-cyclohexene-1-carboxylate + CO2 (R08165, EC 2.2.1.9). Catalysed by 2-succinyl-5-enolpyruvyl-6-hydroxy-3-cyclohexene-1-carboxylate synthase: Npun_R3970.
Step 3: 2-Succinyl-5-enolpyruvyl-6-hydroxy-3-cyclohexene-1-carboxylate <=> (1R,6R)-6-Hydroxy-2-succinylcyclohexa-2,4-diene-1-carboxylate. 2-Succinyl-5-enolpyruvyl-6-hydroxy-3-cyclohexene-1-carboxylate <=> (1R,6R)-6-Hydroxy-2-succinylcyclohexa-2,4-diene-1-carboxylate + Pyruvate (R08166, EC 4.2.99.20). Catalysed by 2-succinyl-6-hydroxy-2,4-cyclohexadiene-1-carboxylate synthase: Npun_R0088.
Step 4: (1R,6R)-6-Hydroxy-2-succinylcyclohexa-2,4-diene-1-carboxylate <=> 2-Succinylbenzoate. 2-Succinylbenzoate + H2O <=> (1R,6R)-6-Hydroxy-2-succinylcyclohexa-2,4-diene-1-carboxylate (R04031, EC 4.2.1.113). Catalysed by o-succinylbenzoate synthase: Npun_R6459.
Step 5: 2-Succinylbenzoate <=> 2-Succinylbenzoyl-CoA. ATP + 2-Succinylbenzoate + CoA <=> AMP + Diphosphate + 2-Succinylbenzoyl-CoA (R04030, EC 6.2.1.26). Catalysed by o-succinylbenzoate---CoA ligase: Npun_R6458.
Step 6: 2-Succinylbenzoyl-CoA <=> 1,4-Dihydroxy-2-naphthoyl-CoA. 2-Succinylbenzoyl-CoA <=> 1,4-Dihydroxy-2-naphthoyl-CoA + H2O (R07263, EC 4.1.3.36). Catalysed by naphthoate synthase: Npun_R3968.
Step 7: 1,4-Dihydroxy-2-naphthoyl-CoA <=> 1,4-Dihydroxy-2-naphthoate. 1,4-Dihydroxy-2-naphthoyl-CoA + H2O <=> 1,4-Dihydroxy-2-naphthoate + CoA (R07262, EC 3.1.2.28). Catalysed by 1,4-dihydroxy-2-naphthoyl-CoA hydrolase: Npun_F6457.
Step 8: 1,4-Dihydroxy-2-naphthoate <=> 2-Carboxy-1,4-naphthoquinone. Reaction R12254. No gene is listed for this step.
Step 9: 2-Carboxy-1,4-naphthoquinone + Phytyl diphosphate <=> 2-Phytyl-1,4-naphthoquinone. Phytyl diphosphate + 2-Carboxy-1,4-naphthoquinone <=> 2-Phytyl-1,4-naphthoquinone + Diphosphate + CO2 (R12255, EC 2.5.1.130). Catalysed by 2-carboxy-1,4-naphthoquinone phytyltransferase: Npun_R6460.
Step 10: 2-Phytyl-1,4-naphthoquinone <=> Demethylphylloquinol. 2-Phytyl-1,4-naphthoquinone + NADPH + H+ <=> Demethylphylloquinol + NADP+ (R11061, EC 1.6.5.12). Catalysed by demethylphylloquinone reductase: Npun_R1623.
Step 11: Demethylphylloquinol <=> Phylloquinol. Demethylphylloquinol + S-Adenosyl-L-methionine <=> Phylloquinol + S-Adenosyl-L-homocysteine (R04994, EC 2.1.1.329). Catalysed by demethylphylloquinol methyltransferase: Npun_R4434.

C5 isoprenoid biosynthesis, non-mevalonate pathway (module M00096, complete in this genome):
Step 1: D-Glyceraldehyde 3-phosphate + Pyruvate <=> 1-Deoxy-D-xylulose 5-phosphate. Pyruvate + D-Glyceraldehyde 3-phosphate <=> 1-Deoxy-D-xylulose 5-phosphate + CO2 (R05636, EC 2.2.1.7). Catalysed by 1-deoxy-D-xylulose-5-phosphate synthase: Npun_F5466.
Step 2: 1-Deoxy-D-xylulose 5-phosphate <=> 2-C-Methyl-D-erythritol 4-phosphate. 2-C-Methyl-D-erythritol 4-phosphate + NADP+ <=> 1-Deoxy-D-xylulose 5-phosphate + NADPH + H+ (R05688, EC 1.1.1.267). Catalysed by 1-deoxy-D-xylulose-5-phosphate reductoisomerase: Npun_R5970.
Step 3: 2-C-Methyl-D-erythritol 4-phosphate <=> 4-(Cytidine 5'-diphospho)-2-C-methyl-D-erythritol. 2-C-Methyl-D-erythritol 4-phosphate + CTP <=> 4-(Cytidine 5'-diphospho)-2-C-methyl-D-erythritol + Diphosphate (R05633, EC 2.7.7.60). Catalysed by 2-C-methyl-D-erythritol 4-phosphate cytidylyltransferase: Npun_F5020.
Step 4: 4-(Cytidine 5'-diphospho)-2-C-methyl-D-erythritol <=> 2-Phospho-4-(cytidine 5'-diphospho)-2-C-methyl-D-erythritol. 4-(Cytidine 5'-diphospho)-2-C-methyl-D-erythritol + ATP <=> 2-Phospho-4-(cytidine 5'-diphospho)-2-C-methyl-D-erythritol + ADP (R05634, EC 2.7.1.148). Catalysed by 4-diphosphocytidyl-2-C-methyl-D-erythritol kinase: Npun_R4911.
Step 5: 2-Phospho-4-(cytidine 5'-diphospho)-2-C-methyl-D-erythritol <=> 2-C-Methyl-D-erythritol 2,4-cyclodiphosphate. 2-Phospho-4-(cytidine 5'-diphospho)-2-C-methyl-D-erythritol <=> 2-C-Methyl-D-erythritol 2,4-cyclodiphosphate + CMP (R05637, EC 4.6.1.12). Catalysed by 2-C-methyl-D-erythritol 2,4-cyclodiphosphate synthase: Npun_F5826.
Step 6: 2-C-Methyl-D-erythritol 2,4-cyclodiphosphate <=> 1-Hydroxy-2-methyl-2-butenyl 4-diphosphate. 2-C-Methyl-D-erythritol 2,4-cyclodiphosphate + 2 Reduced ferredoxin <=> 1-Hydroxy-2-methyl-2-butenyl 4-diphosphate + H2O + 2 Oxidized ferredoxin (R08689, EC 1.17.7.1). Catalysed by (E)-4-hydroxy-3-methylbut-2-enyl-diphosphate synthase: Npun_F5054. Alternatively: 1-Hydroxy-2-methyl-2-butenyl 4-diphosphate + H2O + Oxidized flavodoxin <=> 2-C-Methyl-D-erythritol 2,4-cyclodiphosphate + Reduced flavodoxin (R10859, EC 1.17.7.3). Catalysed by (E)-4-hydroxy-3-methylbut-2-enyl-diphosphate synthase: Npun_F5054.
